Pyruvate metabolism in Caulobacter segnis (strain ATCC 21756 / DSM 7131 / JCM 7823 / NBRC 15250 / LMG 17158 / TK0059)
Subsystem of Path2Models BMID000000141925, a genome-scale metabolic model of Caulobacter segnis (strain ATCC 21756 / DSM 7131 / JCM 7823 / NBRC 15250 / LMG 17158 / TK0059). It holds 35 reactions and 65 genes.
The model assigns no subsystems; reactions are grouped by the KEGG pathway of their KEGG reaction, so a group may be only a fragment of its pathway. Arrows are two-way because the pipeline did not curate directions.

reaction | equation | compartment | EC | gene rule | PMID
Acetyl-CoA:acetyl-CoA C-acetyltransferase | CoA + acetoacetyl-CoA(4-) <-> 2 acetyl-CoA(4-) | intracellular | 2.3.1.16, 2.3.1.9 | Cseg_0072 or Cseg_0226 or Cseg_0389 or Cseg_0392 or Cseg_0849 or Cseg_1914 or Cseg_2255 or Cseg_2529 or Cseg_3393 or Cseg_3584 | -
acetyl-CoA:enzyme N6-(dihydrolipoyl)lysine S-acetyltransferase | dihydrolipoylprotein + acetyl-CoA(4-) <-> CoA + [Dihydrolipoyllysine-residue acetyltransferase] S-acetyldihydrolipoyllysine | intracellular | 2.3.1.12 | Cseg_1969 or Cseg_1967 or Cseg_1968 or Cseg_1971 or Cseg_3801 | -
R03270 | H(+) + [Dihydrolipoyllysine-residue acetyltransferase] S-acetyldihydrolipoyllysine + Thiamine diphosphate <-> 2-Hydroxyethyl-ThPP + Enzyme N6-(lipoyl)lysine | intracellular | 1.2.4.1 | Cseg_1967 or Cseg_1968 or Cseg_1969 or Cseg_1971 or Cseg_3801 | -
pyruvate:thiamin diphosphate acetaldehydetransferase (decarboxylating) | H(+) + H(+) + pyruvate + Thiamine diphosphate <-> CO(2) + 2-Hydroxyethyl-ThPP | intracellular | 1.2.4.1, 2.2.1.6, 4.1.1.1 | Cseg_1967 or Cseg_1968 or Cseg_0371 or Cseg_1321 or Cseg_1322 or Cseg_1969 or Cseg_1971 or Cseg_3801 or MetaCyc_GHVG_1997_MONOMER | -
(S)-Malate:NADP+ oxidoreductase(oxaloacetate-decarboxylating) | CO(2) + pyruvate + NADPH <-> NADP(+) + (S)-malate | intracellular | 1.1.1.38, 1.1.1.39, 1.1.1.40, 4.1.1.3 | Cseg_0131 or Cseg_1074 or MetaCyc_GHVG_4206_MONOMER or MetaCyc_GHVG_132_MONOMER or MetaCyc_GHVG_1094_MONOMER | -
(S)-malate hydro-lyase (fumarate-forming) | H2O + fumarate(2-) <-> (S)-malate | intracellular | 4.2.1.2 | Cseg_1309 or MetaCyc_GHVG_1331_MONOMER | -
(S)-malate:NAD+ oxidoreductase | H(+) + NADH(2-) + oxaloacetate <-> NAD(+) + (S)-malate | intracellular | 1.1.1.299, 1.1.1.37, 1.1.1.38 | Cseg_4147 | -
(S)-malate:NAD+ oxidoreductase (decarboxylating) | NAD(+) + (S)-malate <-> NADH(2-) + CO(2) + pyruvate | intracellular | 1.1.1.38, 1.1.1.39, 1.1.1.40, 4.1.1.3 | Cseg_0131 or Cseg_1074 or MetaCyc_GHVG_4206_MONOMER | -
pyruvate:ferredoxin 2-oxidoreductase (CoA-acetylating) | H(+) + CO(2) + reduced ferredoxin + acetyl-CoA(4-) <-> CoA + oxidized ferredoxin + pyruvate | intracellular | 1.2.7.-, 1.2.7.1 | Cseg_1967 or Cseg_1968 or Cseg_1969 or Cseg_1971 or Cseg_3801 or MetaCyc_GHVG_795_MONOMER | -
ATP:pyruvate 2-O-phosphotransferase | pyruvate + ATP <-> H(+) + ADP + phosphoenolpyruvate | intracellular | 2.7.1.40 | Cseg_1380 or Cseg_2277 or MetaCyc_GHVG_1402_MONOMER | -
ATP:pyruvate,phosphate phosphotransferase | pyruvate + ATP + phosphate <-> H(+) + diphosphate(3-) + AMP + phosphoenolpyruvate | intracellular | 2.7.9.1 | Cseg_1949 or MetaCyc_GHVG_1979_MONOMER | -
NTP:pyruvate O2-phosphotransferase | pyruvate + ribonucleoside triphosphate <-> ribonucleoside diphosphate + phosphoenolpyruvate | intracellular | 2.7.1.40 | Cseg_1380 | -
ATP:pyruvate,water phosphotransferase | H2O + pyruvate + ATP <-> 2 H(+) + AMP + phosphoenolpyruvate + phosphate | intracellular | 2.7.9.2 | Cseg_1380 | -
ATP:oxaloacetate carboxy-lyase (transphosphorylating;phosphoenolpyruvate-forming) | CO(2) + ADP + phosphoenolpyruvate <-> ATP + oxaloacetate | intracellular | 4.1.1.49 | - | -
(S)-Lactate:oxaloacetate oxidoreductase | pyruvate + (S)-malate <-> (S)-lactate + oxaloacetate | intracellular | 1.1.99.7 | Cseg_1767 or Cseg_2739 | -
(S)-Lactate:ferricytochrome-c 2-oxidoreductase | 2 H(+) + pyruvate + 2 ferrocytochrome c <-> (S)-lactate + 2 ferricytochrome c | intracellular | 1.1.2.3 | Cseg_1767 or Cseg_2739 | -
(S)-Lactate:NAD+ oxidoreductase | H(+) + NADH(2-) + pyruvate <-> (S)-lactate + NAD(+) | intracellular | 1.1.1.27 | Cseg_1767 or Cseg_2739 or MetaCyc_GHVG_4206_MONOMER | -
Acetaldehyde:NAD+ oxidoreductase | H2O + acetaldehyde + NAD(+) <-> 2 H(+) + NADH(2-) + acetate | intracellular | 1.17.1.4, 1.2.1.18, 1.2.1.19, 1.2.1.21, 1.2.1.22, 1.2.1.24, 1.2.1.28, 1.2.1.3, 1.2.1.31, 1.2.1.32, 1.2.1.36, 1.2.1.39, 1.2.1.41, 1.2.1.46, 1.2.1.47, 1.2.1.48, 1.2.1.5, 1.2.1.69, 1.2.1.8, 1.5.1.12 | Cseg_0581 or Cseg_2668 or Cseg_4065 or MetaCyc_GHVG_592_MONOMER or MetaCyc_GHVG_826_MONOMER or MetaCyc_GHVG_995_MONOMER or MetaCyc_GHVG_1750_MONOMER or MetaCyc_GHVG_2171_MONOMER or MetaCyc_GHVG_2382_MONOMER or MetaCyc_GHVG_2705_MONOMER | -
ATP:acetate adenylyltransferase | H(+) + acetate + ATP <-> diphosphate(3-) + acetyl AMP | intracellular | 6.2.1.1 | Cseg_4066 | -
acetyl adenylate:CoA acetyltransferase | H(+) + AMP + acetyl-CoA(4-) <-> CoA + acetyl AMP | intracellular | 6.2.1.1 | Cseg_4066 | -
Acetaldehyde:NADP+ oxidoreductase | H2O + NADP(+) + acetaldehyde <-> 2 H(+) + acetate + NADPH | intracellular | 1.2.1.3, 1.2.1.4, 1.2.1.5 | Cseg_0581 or Cseg_2668 or Cseg_4065 | -
Acetate:CoA ligase (ADP-forming) | CoA + acetate + ATP <-> acetyl-CoA(4-) + ADP + phosphate | intracellular | 6.2.1.13 | Cseg_4066 | -
acetyl-CoA:3-methyl-2-oxobutanoate C-acetyltransferase (thioester-hydrolysing, carboxymethyl-forming) | H2O + acetyl-CoA(4-) + 3-methyl-2-oxobutanoate <-> H(+) + CoA + (2S)-2-isopropylmalate(2-) | intracellular | 2.3.3.13, 4.1.3.12 | Cseg_1462 or MetaCyc_GHVG_1484_MONOMER | -
Acetyl-CoA:carbon-dioxide ligase (ADP-forming) | H(+) + malonyl-CoA(5-) + ADP + phosphate <-> acetyl-CoA(4-) + ATP + bicarbonate | intracellular | 6.4.1.2 | Cseg_0143 or Cseg_2173 or Cseg_2174 or Cseg_3486 | -
Acetyl-CoA:formate C-acetyltransferase | CoA + pyruvate <-> acetyl-CoA(4-) + formate | intracellular | 1.97.1.4, 2.3.1.54 | Cseg_1967 or Cseg_1968 or Cseg_1969 or Cseg_1971 or Cseg_3801 | -
acetaldehyde:NAD+ oxidoreductase (CoA-acetylating) | H(+) + NADH(2-) + acetyl-CoA(4-) <-> CoA + acetaldehyde + NAD(+) | intracellular | 1.2.1.10 | MetaCyc_GHVG_592_MONOMER or MetaCyc_GHVG_826_MONOMER or MetaCyc_GHVG_995_MONOMER or MetaCyc_GHVG_1750_MONOMER or MetaCyc_GHVG_2171_MONOMER or MetaCyc_GHVG_2382_MONOMER or MetaCyc_GHVG_2705_MONOMER | -
enzyme N6-(dihydrolipoyl)lysine:NAD+ oxidoreductase | H(+) + NADH(2-) + Enzyme N6-(lipoyl)lysine <-> dihydrolipoylprotein + NAD(+) | intracellular | 1.8.1.4 | Cseg_1971 or Cseg_3801 or Cseg_3804 or Cseg_3805 or Cseg_1967 or Cseg_1968 or Cseg_1969 | -
(R)-Lactate:NAD+ oxidoreductase | H(+) + NADH(2-) + pyruvate <-> (R)-lactate + NAD(+) | intracellular | 1.1.1.28 | Cseg_3088 or MetaCyc_GHVG_3132_MONOMER | -
(R)-S-Lactoylglutathione hydrolase | H(+) + (R)-lactate + glutathione <-> (R)-S-lactoylglutathionate(1-) + H2O | intracellular | 3.1.2.6 | Cseg_0398 or MetaCyc_GHVG_3420_MONOMER or MetaCyc_GHVG_405_MONOMER | -
(R)-S-Lactoylglutathione methylglyoxal-lyase (isomerizing) | methylglyoxal + glutathione <-> (R)-S-lactoylglutathionate(1-) | intracellular | 4.4.1.5 | Cseg_1605 | -
Acetyl-CoA hydrolase | H2O + acetyl-CoA(4-) <-> H(+) + CoA + acetate | intracellular | 3.1.2.1 | MetaCyc_GHVG_4323_MONOMER | -
ATP:acetate phosphotransferase | acetyl phosphate(2-) + ADP <-> acetate + ATP | intracellular | 2.7.2.1, 2.7.2.15 | - | -
acetyl-CoA:phosphate acetyltransferase | CoA + acetyl phosphate(2-) <-> acetyl-CoA(4-) + phosphate | intracellular | 2.3.1.8 | MetaCyc_GHVG_1094_MONOMER | -
(S)-malate:NADP+ oxidoreductase | H(+) + oxaloacetate + NADPH <-> NADP(+) + (S)-malate | intracellular | 1.1.1.299, 1.1.1.82 | Cseg_4147 or MetaCyc_GHVG_4206_MONOMER | -
Succinate:ubiquinone oxidoreductase | succinate(2-) + Ubiquinone <-> Ubiquinol + fumarate(2-) | intracellular | 1.3.5.1 | Cseg_0155 or Cseg_0156 or Cseg_0157 or Cseg_0158 | -